# Thiamine metabolism - Staphylococcus aureus subsp. aureus Z172 (MRSA/VISA)
KEGG pathway sauz00730
Organism: Staphylococcus aureus subsp. aureus Z172 (MRSA/VISA) (Prokaryotes > Bacteria > Bacilli > Staphylococcus)
Derived from the reference map by orthology, which does not show that the pathway is active here.
Class: Metabolism > Metabolism of cofactors and vitamins

Thiamine salvage pathway, HMP/HET => TMP (module M00899, complete in this genome):
1) 5-(2-Hydroxyethyl)-4-methylthiazole => 4-Methyl-5-(2-phosphooxyethyl)thiazole. ATP + 5-(2-Hydroxyethyl)-4-methylthiazole <=> ADP + 4-Methyl-5-(2-phosphooxyethyl)thiazole (R04448, EC 2.7.1.50). Catalysed by hydroxyethylthiazole kinase: thiM (SAZ172_2196).
2) New starting compound: 4-Amino-5-hydroxymethyl-2-methylpyrimidine => 4-Amino-2-methyl-5-(phosphooxymethyl)pyrimidine. ATP + 4-Amino-5-hydroxymethyl-2-methylpyrimidine <=> ADP + 4-Amino-2-methyl-5-(phosphooxymethyl)pyrimidine (R03471, EC 2.7.1.49). Catalysed by hydroxymethylpyrimidine/phosphomethylpyrimidine kinase: thiD (SAZ172_2197).
3) 4-Amino-2-methyl-5-(phosphooxymethyl)pyrimidine => 4-Amino-5-hydroxymethyl-2-methylpyrimidine diphosphate. ATP + 4-Amino-2-methyl-5-(phosphooxymethyl)pyrimidine <=> ADP + 4-Amino-5-hydroxymethyl-2-methylpyrimidine diphosphate (R04509, EC 2.7.4.7). Catalysed by hydroxymethylpyrimidine/phosphomethylpyrimidine kinase: thiD.
4) 4-Amino-5-hydroxymethyl-2-methylpyrimidine diphosphate + 4-Methyl-5-(2-phosphooxyethyl)thiazole => Thiamin monophosphate. 4-Amino-5-hydroxymethyl-2-methylpyrimidine diphosphate + 4-Methyl-5-(2-phosphooxyethyl)thiazole <=> Diphosphate + Thiamin monophosphate (R03223, EC 2.5.1.3). Catalysed by thiamine-phosphate pyrophosphorylase: thiE (SAZ172_2195).

Further reactions:
Adenylyl-[sulfur-carrier protein] => Thiocarboxy-[sulfur-carrier protein]. [Enzyme]-S-sulfanylcysteine + Adenylyl-[sulfur-carrier protein] + Reduced acceptor <=> AMP + Thiocarboxy-[sulfur-carrier protein] + [Enzyme]-cysteine + Acceptor (R07461, EC 2.8.1.4). Catalysed by tRNA uracil 4-sulfurtransferase: SAZ172_1728.
4-Amino-5-hydroxymethyl-2-methylpyrimidine diphosphate + 2-(2-Carboxy-4-methylthiazol-5-yl)ethyl phosphate => Thiamin monophosphate. 4-Amino-5-hydroxymethyl-2-methylpyrimidine diphosphate + 2-(2-Carboxy-4-methylthiazol-5-yl)ethyl phosphate <=> Thiamin monophosphate + Diphosphate + CO2 (R10712, EC 2.5.1.3). Catalysed by thiamine-phosphate pyrophosphorylase: thiE.
Thiamin monophosphate => Thiamine. Thiamin monophosphate + H2O <=> Thiamine + Orthophosphate (R02135, EC 3.1.3.1, 3.1.3.100). Catalysed by alkaline phosphatase: phoB (SAZ172_2746); ribosome biogenesis GTPase / thiamine phosphate phosphatase: rsgA (SAZ172_1225).
Thiamine => Thiamin diphosphate. ATP + Thiamine <=> AMP + Thiamin diphosphate (R00619, EC 2.7.6.2). Catalysed by thiamine pyrophosphokinase: thiN (SAZ172_1227).
Thiamin diphosphate => Thiamin monophosphate. Thiamin diphosphate + H2O <=> Thiamin monophosphate + Orthophosphate (R00615, EC 3.6.1.-). Catalysed by ribosome biogenesis GTPase / thiamine phosphate phosphatase: rsgA.
Thiamin diphosphate => Thiamin triphosphate. Thiamin diphosphate + ADP <=> Thiamin triphosphate + AMP (R11319, EC 2.7.4.3). Catalysed by adenylate kinase: adk (SAZ172_2328).
Thiamine => 4-Amino-5-hydroxymethyl-2-methylpyrimidine + 5-(2-Hydroxyethyl)-4-methylthiazole. Thiamine + H2O <=> 4-Amino-5-hydroxymethyl-2-methylpyrimidine + 5-(2-Hydroxyethyl)-4-methylthiazole + H+ (R02133, EC 3.5.99.2). Catalysed by thiaminase (transcriptional activator TenA): tenA (SAZ172_2198).
4-Amino-5-aminomethyl-2-methylpyrimidine => 4-Amino-5-hydroxymethyl-2-methylpyrimidine. 4-Amino-5-aminomethyl-2-methylpyrimidine + H2O <=> 4-Amino-5-hydroxymethyl-2-methylpyrimidine + Ammonia (R09993, EC 3.5.99.2). Catalysed by thiaminase (transcriptional activator TenA): tenA.
[Enzyme]-cysteine + L-Cysteine => [Enzyme]-S-sulfanylcysteine. [Enzyme]-cysteine + L-Cysteine <=> [Enzyme]-S-sulfanylcysteine + L-Alanine (R07460, EC 2.8.1.7). Catalysed by cysteine desulfurase: SAZ172_1635, SAZ172_1729.

Modules complete in this genome:
Thiamine salvage pathway, HMP/HET => TMP (M00899)
